Cardiolipin Biosynthesis CL(16:0/22:5(7Z,10Z,13Z,16Z,19Z)/22:5(7Z,10Z,13Z,16Z,19Z)/16:1(9Z)) (SMP0092908, PW093929)

Organism: Rattus norvegicus
Category: Metabolic

Description:
Cardiolipin (CL) is an important component of the inner mitochondrial membrane where it constitutes about 20% of the total lipid composition. It is essential for the optimal function of numerous enzymes that are involved in mitochondrial energy metabolism (Wikipedia). Cardiolipin biosynthesis occurs mainly in the mitochondria, but there also exists an alternative synthesis route for CDP-diacylglycerol that takes place in the endoplasmic reticulum. This second route may supplement this pathway. All membrane-localized enzymes are coloured dark green in the image. First, dihydroxyacetone phosphate (or glycerone phosphate) from glycolysis is used by the cytosolic enzyme glycerol-3-phosphate dehydrogenase [NAD(+)] to synthesize sn-glycerol 3-phosphate. Second, the mitochondrial outer membrane enzyme glycerol-3-phosphate acyltransferase esterifies an acyl-group to the sn-1 position of sn-glycerol 3-phosphate to form 1-acyl-sn-glycerol 3-phosphate (lysophosphatidic acid or LPA). Third, the enzyme 1-acyl-sn-glycerol-3-phosphate acyltransferase converts LPA into phosphatidic acid (PA or 1,2-diacyl-sn-glycerol 3-phosphate) by esterifying an acyl-group to the sn-2 position of the glycerol backbone. PA is then transferred to the inner mitochondrial membrane to continue cardiolipin synthesis. Fourth, magnesium-dependent phosphatidate cytidylyltransferase catalyzes the conversion of PA into CDP-diacylglycerol. Fifth, CDP-diacylglycerol--glycerol-3-phosphate 3-phosphatidyltransferase synthesizes phosphatidylglycerophosphate (PGP). Sixth, phosphatidylglycerophosphatase and protein-tyrosine phosphatase dephosphorylates PGP to form phosphatidylglycerol (PG). Last, cardiolipin synthase catalyzes the synthesis of cardiolipin by transferring a phosphatidyl group from a second CDP-diacylglycerol to PG. It requires a divalent metal cation cofactor.

Proteins:
Phosphatidate cytidylyltransferase (Cds2, G3V8W2); Phosphatidylglycerophosphatase and protein-tyrosine phosphatase 1 (Ptpmt1, G3V7B6); CDP-diacylglycerol--glycerol-3-phosphate 3-phosphatidyltransferase (Pgs1, D4A5W8); Cardiolipin synthase (CMP-forming) (Crls1, Q5U2V5); Glycerol-3-phosphate dehydrogenase [NAD(+)] (Gpd1l, D3ZAP9); Glycerol-3-phosphate acyltransferase 2, mitochondrial (Gpat2, D3ZI76); 1-acylglycerol-3-phosphate O-acyltransferase 1

Metabolites:
CDP-DG(16:0/22:5(7Z,10Z,13Z,16Z,19Z)); CDP-DG(22:5(7Z,10Z,13Z,16Z,19Z)/16:1(9Z)); CL(16:0/22:5(7Z,10Z,13Z,16Z,19Z)/22:5(7Z,10Z,13Z,16Z,19Z)/16:1(9Z)); Clupanodonoyl-CoA; Coenzyme A; Cytidine monophosphate; Cytidine triphosphate; Dihydroxyacetone phosphate; Glycerol 3-phosphate; Hydrogen Ion; LPA(16:0/0:0); NAD; NADH; PA(16:0/22:5(7Z,10Z,13Z,16Z,19Z)); PG(16:0/22:5(7Z,10Z,13Z,16Z,19Z)); PGP(16:0/22:5(7Z,10Z,13Z,16Z,19Z)); Palmityl-CoA; Phosphate; Pyrophosphate; Water

Steps:
1. NADH + Dihydroxyacetone phosphate + Hydrogen Ion => NAD + Glycerol 3-phosphate; enzyme: Glycerol-3-phosphate dehydrogenase [NAD(+)], cytoplasmic (Gpd1l)
2. Palmityl-CoA + Glycerol 3-phosphate => Coenzyme A + LPA(16:0/0:0); enzyme: Glycerol-3-phosphate acyltransferase 2, mitochondrial (Gpat2)
3. Clupanodonoyl-CoA + LPA(16:0/0:0) => Coenzyme A + PA(16:0/22:5(7Z,10Z,13Z,16Z,19Z)); enzyme: 1-acylglycerol-3-phosphate O-acyltransferase 1
4. Transport: PA(16:0/22:5(7Z,10Z,13Z,16Z,19Z)) [Mitochondrial Outer Membrane] => PA(16:0/22:5(7Z,10Z,13Z,16Z,19Z)) [Mitochondrial Inner Membrane]
5. PA(16:0/22:5(7Z,10Z,13Z,16Z,19Z)) + Cytidine triphosphate => CDP-DG(16:0/22:5(7Z,10Z,13Z,16Z,19Z)) + Pyrophosphate; enzyme: Phosphatidate cytidylyltransferase (Cds2); EC 2.7.7.41
6. CDP-DG(16:0/22:5(7Z,10Z,13Z,16Z,19Z)) + Glycerol 3-phosphate => Cytidine monophosphate + PGP(16:0/22:5(7Z,10Z,13Z,16Z,19Z)); enzyme: CDP-diacylglycerol--glycerol-3-phosphate 3-phosphatidyltransferase (Pgs1); EC 2.7.8.5
7. Water + PGP(16:0/22:5(7Z,10Z,13Z,16Z,19Z)) => PG(16:0/22:5(7Z,10Z,13Z,16Z,19Z)) + Phosphate; enzyme: Phosphatidylglycerophosphatase and protein-tyrosine phosphatase 1 (Ptpmt1)
8. PG(16:0/22:5(7Z,10Z,13Z,16Z,19Z)) + CDP-DG(22:5(7Z,10Z,13Z,16Z,19Z)/16:1(9Z)) => Cytidine monophosphate + CL(16:0/22:5(7Z,10Z,13Z,16Z,19Z)/22:5(7Z,10Z,13Z,16Z,19Z)/16:1(9Z)); enzyme: Cardiolipin synthase (CMP-forming) (Crls1)

Linked pathways:
Glycolysis via Dihydroxyacetone phosphate